Fatty Acid Degradation in an organism or community that the file does not name
Subsystem of SRR9222173.asm1 (Gibbons-Lab/2021_microbiome_course_data), a genome-scale metabolic model of an organism or community that the file does not name. It holds 5 reactions and 10 genes.
The model file names no subsystems; reactions are grouped by the subsystem or pathway that their identifiers have in BiGG, VMH, KEGG or MetaCyc, so a group may be only a fragment of its pathway.

1. Acyl-CoA dehydrogenase (butanoyl-CoA), EC 1.3.1.44, 1.3.1.9, 1.3.99.2
   Crotonoyl-CoA + H+ + NADH -> Butanoyl-CoA + NAD+  (cytosol)
   Genes: k141_14_70

2. Acyl-CoA dehydrogenase (hexanoyl-CoA), EC 1.3.1.44
   H+ + Trans-Hex-2-enoyl-CoA + NADH <-> Hexanoyl-CoA (n-C6:0CoA) + NAD+  (cytosol)
   Genes: k141_14_70

3. Acyl-CoA dehydrogenase (octanoyl-CoA), EC 1.3.99.3
   NAD+ + Octanoyl-CoA (n-C8:0CoA) <-> H+ + NADH + Trans-Oct-2-enoyl-CoA  (cytosol)
   Genes: k141_14_70

4. Fatty acid  CoA ligase  tetradecanoate
   ATP + CoA + Tetradecanoate (n-C14:0) -> AMP + Diphosphate + Tetradecanoyl-CoA (n-C14:0CoA)  (cytosol)
   Genes: k141_13_19 or k141_17_111 or k141_17_67 or k141_27_29 or k141_45_111 or k141_45_93 or k141_48_239 or k141_48_245 or k141_82_496

5. Acyl-CoA dehydrogenase (tetradecanoyl-CoA), EC 1.3.99.3
   NAD+ + Tetradecanoyl-CoA (n-C14:0CoA) <-> H+ + NADH + Trans-Tetradec-2-enoyl-CoA  (cytosol)
   Genes: k141_14_70